One subsystem of unknown_taxon_SEED_model (freiburgermsu/CommScores), a genome-scale metabolic model of an organism or community that the file does not name: 5 reactions and 13 genes.
The model file names no subsystems; reactions are grouped by the subsystem or pathway that their identifiers have in BiGG, VMH, KEGG or MetaCyc, so a group may be only a fragment of its pathway.

1. D-Fructose-1,6-bisphosphate 1-phosphohydrolase, EC 3.1.3.11
   H2O + D-fructose-1,6-bisphosphate -> Phosphate + D-fructose-6-phosphate  (cytosol)
   Genes: (PR2_S17_assembly.RAST.CDS.3583 or PR2_S17_assembly.RAST.CDS.3583_mRNA) or PR2_S17_assembly.RAST.CDS.3882

2. D fructose 1 6 bisphosphate D glyceraldehyde 3 phosphate lyase glycerone phosphate forming, EC 4.1.2.13
   D-fructose-1,6-bisphosphate <-> Glycerone-phosphate + Glyceraldehyde3-phosphate  (cytosol)
   Genes: (PR2_S17_assembly.RAST.CDS.1461 or PR2_S17_assembly.RAST.CDS.1461_mRNA) or (PR2_S17_assembly.RAST.CDS.3881 or PR2_S17_assembly.RAST.CDS.3881_mRNA)

3. S-(hydroxymethyl)glutathione dehydrogenase, EC 1.-.-.-, 1.1.1.284
   NAD + S-(Hydroxymethyl)glutathione <-> NADH + H+ + S-Formylglutathione  (cytosol)
   Genes: PR2_S17_assembly.RAST.CDS.3328 or PR2_S17_assembly.RAST.CDS.3328_mRNA

4. S-Formylglutathione hydrolase, EC 3.1.2.12
   H2O + S-Formylglutathione <-> GSH + Formate + H+  (cytosol)
   Genes: PR2_S17_assembly.RAST.CDS.3329 or PR2_S17_assembly.RAST.CDS.3329_mRNA

5. S-(hydroxymethyl)glutathione synthase, EC 4.4.1.22
   GSH + Formaldehyde <-> S-(Hydroxymethyl)glutathione  (cytosol)
   Genes: PR2_S17_assembly.RAST.CDS.3864 or PR2_S17_assembly.RAST.CDS.3864_mRNA

Genes: PR2_S17_assembly.RAST.CDS.3328, PR2_S17_assembly.RAST.CDS.3328_mRNA, PR2_S17_assembly.RAST.CDS.3583, PR2_S17_assembly.RAST.CDS.3583_mRNA, PR2_S17_assembly.RAST.CDS.3882, PR2_S17_assembly.RAST.CDS.1461, PR2_S17_assembly.RAST.CDS.1461_mRNA, PR2_S17_assembly.RAST.CDS.3881, PR2_S17_assembly.RAST.CDS.3881_mRNA, PR2_S17_assembly.RAST.CDS.3864, PR2_S17_assembly.RAST.CDS.3864_mRNA, PR2_S17_assembly.RAST.CDS.3329, PR2_S17_assembly.RAST.CDS.3329_mRNA

Subsystem: Methane metabolism